One subsystem of P1_C6 (Mvgnu/glyclact), a genome-scale metabolic model of an organism or community that the file does not name: 16 reactions and 13 genes.
The model file names no subsystems; reactions are grouped by the subsystem or pathway that their identifiers have in BiGG, VMH, KEGG or MetaCyc, so a group may be only a fragment of its pathway.

1. N-Acetylneuraminate pyruvate-lyase, EC 2.5.1.56
   N-Acetyl-D-mannosamine + H2O + Phosphoenolpyruvate ⇌ N-Acetylneuraminate + Phosphate  (cytosol)

2. Murein polymerizing transglycosylase
   2 Undecaprenyl-diphospho-N-acetylmuramoyl-(N-acetylglucosamine)-L-ala-D-glu-meso-2,6-diaminopimeloyl-D-ala-D-ala [cytosol] → 2 H+ [cytosol] + Two linked disacharide pentapeptide murein units (uncrosslinked, middle of chain) [periplasm] + 2 Undecaprenyl diphosphate [cytosol]
   Genes: BHEGOBKO_00256 or BHEGOBKO_00260 or BHEGOBKO_03091 or BHEGOBKO_03396 or (BHEGOBKO_00256 and BHEGOBKO_03396)

3. Murein crosslinking transpeptidase 1A:(A2pm->D-ala) (periplasm)
   Two linked disacharide pentapeptide murein units (uncrosslinked, middle of chain) → D-Alanine + Two disacharide linked murein units, pentapeptide crosslinked tetrapeptide (A2pm->D-ala) (middle of chain)  (periplasm)
   Genes: BHEGOBKO_03396 or BHEGOBKO_04413 or BHEGOBKO_05204

4. Murein D,D-carboxypeptidase (murein5px4p) (periplasm), EC 3.4.16.4
   H2O + Two disacharide linked murein units, pentapeptide crosslinked tetrapeptide (A2pm->D-ala) (middle of chain) → D-Alanine + Two disacharide linked murein units, tetrapeptide corsslinked tetrapeptide (A2pm->D-ala) (middle of chain)  (periplasm)
   Genes: BHEGOBKO_00861 or BHEGOBKO_03105 or BHEGOBKO_04363 or BHEGOBKO_04689 or BHEGOBKO_05903

5. Murein L,D-carboxypeptidase (murein5px4p) (periplasm), EC 3.4.17.13
   H2O + Two disacharide linked murein units, pentapeptide crosslinked tetrapeptide (A2pm->D-ala) (middle of chain) → D-Alanyl-D-alanine + Two disacharide linked murein units, tripeptide crosslinked tetrapeptide (A2pm->D-ala) (middle of chain)  (periplasm)
   Genes: BHEGOBKO_00506 or BHEGOBKO_04232

6. Murein crosslinking transpeptidase 1B:(A2pm->A2pm) (periplasm)
   Two linked disacharide pentapeptide murein units (uncrosslinked, middle of chain) → D-Alanyl-D-alanine + Two disacharide linked murein units, pentapeptide corsslinked tripeptide (A2pm->A2pm) (middle of chain)  (periplasm)
   Genes: BHEGOBKO_03396 or BHEGOBKO_05204

7. Murein L,D-carboxypeptidase (murein5px3p) (periplasm), EC 3.4.17.13
   H2O + Two disacharide linked murein units, pentapeptide corsslinked tripeptide (A2pm->A2pm) (middle of chain) → D-Alanyl-D-alanine + Two disacharide linked murein units, tripeptide crosslinked tripeptide (A2pm->A2pm) (middle of chain)  (periplasm)
   Genes: BHEGOBKO_00506 or BHEGOBKO_04232

8. Murein D,D-carboxypeptidase (murein5p5p) (periplasm), EC 3.4.16.4
   H2O + Two linked disacharide pentapeptide murein units (uncrosslinked, middle of chain) → D-Alanine + Two linked disacharide pentapeptide and tetrapeptide murein units (uncrosslinked, middle of chain)  (periplasm)
   Genes: BHEGOBKO_00861 or BHEGOBKO_03105 or BHEGOBKO_04363 or BHEGOBKO_04689 or BHEGOBKO_05903

9. Murein D,D-carboxypeptidase (murein5p4p) (periplasm), EC 3.4.16.4
   H2O + Two linked disacharide pentapeptide and tetrapeptide murein units (uncrosslinked, middle of chain) → D-Alanine + Two linked disacharide tetrapeptide murein units (uncrosslinked, middle of chain)  (periplasm)
   Genes: BHEGOBKO_00861 or BHEGOBKO_03105 or BHEGOBKO_04363 or BHEGOBKO_04689 or BHEGOBKO_05903

10. Murein L,D-carboxypeptidase (murein4p4p) (periplasm), EC 3.4.17.13
   H2O + Two linked disacharide tetrapeptide murein units (uncrosslinked, middle of chain) → D-Alanine + Two linked disacharide tetrapeptide and tripeptide murein units (uncrosslinked, middle of chain)  (periplasm)
   Genes: BHEGOBKO_00506 or BHEGOBKO_04232

11. Murein L,D-carboxypeptidase (murein4p3p) (periplasm), EC 3.4.17.13
   H2O + Two linked disacharide tetrapeptide and tripeptide murein units (uncrosslinked, middle of chain) → D-Alanine + Two linked disacharide tripeptide murein units (uncrosslinked, middle of chain)  (periplasm)
   Genes: BHEGOBKO_00506 or BHEGOBKO_04232

12. Murein L,D-carboxypeptidase (murein5p5p) (periplasm), EC 3.4.17.13
   H2O + Two linked disacharide pentapeptide murein units (uncrosslinked, middle of chain) → D-Alanyl-D-alanine + Two linked disacharide pentapeptide and tripeptide murein units (uncrosslinked, middle of chain)  (periplasm)
   Genes: BHEGOBKO_00506 or BHEGOBKO_04232

13. Murein D,D-carboxypeptidase (murein5p3p) (periplasm), EC 3.4.16.4
   H2O + Two linked disacharide pentapeptide and tripeptide murein units (uncrosslinked, middle of chain) → D-Alanine + Two linked disacharide tetrapeptide and tripeptide murein units (uncrosslinked, middle of chain)  (periplasm)
   Genes: BHEGOBKO_00861 or BHEGOBKO_03105 or BHEGOBKO_04363 or BHEGOBKO_04689 or BHEGOBKO_05903

14. Murein polymerizing transglycosylase 2 (three linked units)
   Two linked disacharide pentapeptide murein units (uncrosslinked, middle of chain) [periplasm] + Undecaprenyl-diphospho-N-acetylmuramoyl-(N-acetylglucosamine)-L-ala-D-glu-meso-2,6-diaminopimeloyl-D-ala-D-ala [cytosol] → H+ [cytosol] + Three linked disacharide pentapeptide murein units (uncrosslinked, middle of chain) [periplasm] + Undecaprenyl diphosphate [cytosol]
   Genes: BHEGOBKO_00256 or BHEGOBKO_03396 or (BHEGOBKO_00256 and BHEGOBKO_03396)

15. Murein crosslinking transpeptidase 1A:(A2pm->D-ala) (periplasm)
   Three linked disacharide pentapeptide murein units (uncrosslinked, middle of chain) → 2 D-Alanine + Three disacharide linked murein units (pentapeptide crosslinked tetrapeptide (A2pm->D-ala) tetrapeptide corsslinked tetrapeptide (A2pm->D-ala)) (middle of chain)  (periplasm)
   Genes: BHEGOBKO_03396 or BHEGOBKO_04413 or BHEGOBKO_05204

16. Murein D,D-carboxypeptidase (murein5px4px4p) (periplasm), EC 3.4.16.4
   H2O + Three disacharide linked murein units (pentapeptide crosslinked tetrapeptide (A2pm->D-ala) tetrapeptide corsslinked tetrapeptide (A2pm->D-ala)) (middle of chain) → D-Alanine + Three disacharide linked murein units (tetrapeptide crosslinked tetrapeptide (A2pm->D-ala) & tetrapeptide corsslinked tetrapeptide (A2pm->D-ala)) (middle of chain)  (periplasm)
   Genes: BHEGOBKO_00861 or BHEGOBKO_03105 or BHEGOBKO_04363 or BHEGOBKO_04689 or BHEGOBKO_05903

Subsystem: Murein Biosynthesis